pyruvate fermentation to acetate II in Phytophthora infestans
Subsystem of phaeogem Phytophthora infestans, a genome-scale metabolic model of Phytophthora infestans. It holds 3 reactions and 8 genes.

- ATP + acetate <-> ADP + acetyl phosphate in the cytosol. ATP:acetate phosphotransferase, encoded by PITG_18248T0.
- phosphate + acetyl-CoA <-> acetyl phosphate + CoA in the cytosol. Acetyl-CoA:orthophosphate acetyltransferase, encoded by (PITG_19183T0) or (PITG_07574T0) or (PITG_15242T0 and PITG_15243T0).
- pyruvate + NAD+ + CoA -> acetyl-CoA + CO2 + NADH in the cytosol. pyruvate dehydrogenase (NAD+), encoded by (PITG_03277T0) or (PITG_19161T0) or (PITG_06108T0).

Genes: PITG_18248T0, PITG_19183T0, PITG_07574T0, PITG_15242T0, PITG_15243T0, PITG_03277T0, PITG_19161T0, PITG_06108T0